Butanol Biosynthesis in Staphylococcus aureus subsp. aureus COL
Subsystem of Staphylococcus_aureus_subsp._aureus_COL_SEED_model (yw595/SEED), a genome-scale metabolic model of Staphylococcus aureus subsp. aureus COL. It holds 3 reactions and 5 genes.

- (S)-3-Hydroxybutyryl-CoA <=> H2O + Crotonyl-CoA in the cytosol. (S)-3-Hydroxybutanoyl-CoA hydro-lyase (EC 4.2.1.17), encoded by peg.678.
- NADH + H+ + Crotonyl-CoA => NAD + Butyryl-CoA in the cytosol. Butanoyl-CoA:(acceptor) 2,3-oxidoreductase (EC 1.3.1.44), encoded by (peg.2340) or (peg.626).
- Acetyl-CoA + Formate <=> CoA + Pyruvate in the cytosol. Acetyl-CoA:formate C-acetyltransferase (EC 2.3.1.54), encoded by peg.670 and peg.671.